pentose phosphate pathway (non-oxidative branch) in Lactiplantibacillus plantarum WCFS1
Subsystem of LPL_RA8 (Devlin-Moyer/macaw), a genome-scale metabolic model of Lactiplantibacillus plantarum WCFS1. It holds 4 reactions and 5 genes.

- D-erythrose 4-phosphate + D-xylulose 5-phosphate ⇌ beta-D-fructofuranose 6-phosphate + D-glyceraldehyde 3-phosphate in the system. transketolase;D-fructose 6-phosphate:D-glyceraldehyde-3-phosphate glycolaldehydetransferase (EC 2.2.1.1), encoded by lp_1083 or lp_3135 or lp_3538.
- Sedoheptulose7-phosphate + D-glyceraldehyde 3-phosphate ⇌ ribose-5-phosphate + D-xylulose 5-phosphate in the system. sedoheptulose-7-phosphate:D-glyceraldehyde-3-phosphate glycoaldehyde transferase;transketolase (EC 2.2.1.1), encoded by lp_1083 or lp_3135 or lp_3538.
- ribose-5-phosphate ⇌ D-ribulose 5-phosphate in the system. ribose-5-phosphate isomerase A;ribose 5-phosphate isomerase (EC 5.3.1.6), encoded by lp_0602.
- D-ribulose 5-phosphate ⇌ D-xylulose 5-phosphate in the system. ribulose phosphate 3-epimerase;ribulose-phosphate 3-epimerase;pentose-5-phosphate 3-epimerase (EC 5.1.3.1), encoded by lp_1621.

Genes: lp_1083, lp_3135, lp_3538, lp_1621, lp_0602